Biotin metabolism in Escherichia coli 4 0967
Subsystem of AGORA2 Escherichia coli 4 0967, a genome-scale metabolic model of Escherichia coli 4 0967, version 2.01. It holds 19 reactions and 12 genes.

1. 8-amino-7-oxononanoate synthase, EC 2.3.1.47
   L-alanine + H+ + Pimeloyl-CoA <-> 8-Amino-7-oxononanoate + CO2 + CoA  (cytosol)
   MetaNetX MNXR733

2. adenosylmethionine-8-amino-7-oxononanoate transaminase, EC 2.6.1.62
   8-Amino-7-oxononanoate + S-Adenosyl-L-methionine <-> S-Adenosyl-4-methylthio-2-oxobutanoate + 7,8-Diaminononanoate  (cytosol)
   Genes: 869687.5.5898.peg
   MetaNetX MNXR700

3. dethiobiotin synthase, EC 6.3.3.3
   ATP + CO2 + 7,8-Diaminononanoate -> ADP + Dethiobiotin + 3 H+ + phosphate  (cytosol)
   Genes: 869687.5.3219.peg or 869687.5.5902.peg
   MetaNetX MNXR1455

4. Biotin synthase, EC 2.8.1.6
   S-Adenosyl-L-methionine + Dethiobiotin + Sulfur -> Biotin + 5-Deoxyadenosine + H+ + L-methionine  (cytosol)
   Genes: 869687.5.5899.peg
   MetaNetX MNXR81823

5. Biotin-amide amidohydrolase
   Biotin amide + H2O <-> Biotin + Ammonium  (cytosol)
   Genes: WP_001298964.1 or EC40967_RS02915

6. Biotin sulfoxide reductase, EC 1.-.-.-
   d-biotin d-sulfoxide + H+ + NADH -> Biotin + H2O + NAD+  (cytosol)
   Genes: EC40967_RS05090
   MetaNetX MNXR26767

7. Biotin sulfoxide reductase, EC 1.-.-.-
   d-biotin d-sulfoxide + H+ + NADPH -> Biotin + H2O + NADP+  (cytosol)
   Genes: EC40967_RS05090
   MetaNetX MNXR26768

8. biotin-carboxyl-carrier-protein:carbon-dioxide ligase (ADP-forming)
   Holocarboxylase (biotin covalent bound to Lys residue of apoC) + ATP + Bicarbonate -> ADP + Carboxybiotin-carboxyl-carrier protein + H+ + phosphate  (cytosol)
   Genes: (EC40967_RS06670 and EC40967_RS02825 and unknown gene and EC40967_RS06675) or WP_000815553.1

9. Biotinidase (Biotin), EC 3.5.1.12
   Biocytin + H2O -> Biotin + L-lysine  (cytosol)
   Genes: WP_001298964.1 or EC40967_RS02915
   MetaNetX MNXR96331

10. Malonyl-CoA methyltransferase BioC, EC 2.1.1.197
   S-Adenosyl-L-methionine + Malonyl-CoA -> S-Adenosyl-L-homocysteine + Malonyl-CoA methyl ester  (cytosol)

11. Malonyl-CoA condensation catalyzed by FabH
   H+ + Malonyl-[acyl-carrier protein] + Malonyl-CoA methyl ester -> 3-ketoglutaryl-ACP methyl ester + CO2 + CoA  (cytosol)

12. 3-ketoacyl-ACP-reductase (FabG)
   3-ketoglutaryl-ACP methyl ester + H+ + NADPH -> 3-hydroxyglutaryl-ACP methyl ester + NADP+  (cytosol)

13. 3-hydroxyacyl-ACP-dehydratase (FabZ)
   3-hydroxyglutaryl-ACP methyl ester -> Enoylglutaryl-ACP methyl ester + H2O  (cytosol)

14. Enoyl-ACP-reductase (FabI)
   Enoylglutaryl-ACP methyl ester + H+ + NADPH -> Glutaryl-ACP methyl ester + NADP+  (cytosol)

15. Glutaryl-ACP condensation catalyzed by FabB or FabF
   Glutaryl-ACP methyl ester + H+ + Malonyl-[acyl-carrier protein] -> 3-ketopimeloyl-ACP methyl ester + acyl carrier protein + CO2  (cytosol)

16. 3-ketoacyl-ACP-reductase (FabG)
   3-ketopimeloyl-ACP methyl ester + H+ + NADPH -> 3-hydroxypimeloyl-ACP methyl ester + NADP+  (cytosol)

17. 3-hydroxyacyl-ACP-dehydratase (FabZ)
   3-hydroxypimeloyl-ACP methyl ester -> Enoylpimeloyl-ACP methyl ester + H2O  (cytosol)

18. Enoyl-ACP-reductase (FabI)
   Enoylpimeloyl-ACP methyl ester + H+ + NADPH -> NADP+ + Pimeloyl-ACP methyl ester  (cytosol)

19. Cleavage of ester from pimeloyl-ACP methyl ester (BioH), EC 3.1.1.85
   H2O + Pimeloyl-ACP methyl ester -> H+ + methanol + Pimeloyl-ACP  (cytosol)
   Genes: 869687.5.1155_4.peg